A KEGG organism pathway
Organism: Ruminococcus sp. FMB-CY1 (Prokaryotes > Bacteria > Clostridia > Ruminococcus)
The steps and any description are KEGG's general ones. This genome's genes are matched to them by orthology.
Only part of this genome's gene assignments is listed here.

Reactions:
  D-Glucose 1-phosphate => UDP-glucose. UTP + D-Glucose 1-phosphate <=> Diphosphate + UDP-glucose (R00289, EC 2.7.7.9). Catalysed by UTP--glucose-1-phosphate uridylyltransferase: galU (LCN94_06695).
  D-Ribulose 5-phosphate <=> D-Xylulose 5-phosphate (R01529, EC 5.1.3.1). Catalysed by ribulose-phosphate 3-epimerase: rpe (LCN94_10970).

This pathway is Pentose and glucuronate interconversions - Ruminococcus sp. FMB-CY1.
KEGG pathway ruc00040
Class: Metabolism > Carbohydrate metabolism
